One subsystem of BF_RA_Cellulose (itsamit/BovineGut), a genome-scale metabolic model of an organism or community that the file does not name: 19 reactions and 10 genes.
The model file names no subsystems; reactions are grouped by the subsystem or pathway that their identifiers have in BiGG, VMH, KEGG or MetaCyc, so a group may be only a fragment of its pathway.

1. rxn03397_c0ra, EC 2.1.1.201
   2-Octaprenyl-6-methoxy-1,4-benzoquinone + S-Adenosyl-L-methionine → 2-Octaprenyl-3-methyl-6-methoxy-1,4-benzoquinone + S-Adenosyl-homocysteine + H+  (c0ra)
   Genes: fig|6666666.1104744.peg.239

2. 2 Octaprenyl 3 methyl 6 methoxy 1 4 benzoquinone NADPH2 oxygen oxidoreductase, EC 1.14.13.-
   O2 + H+ + 2-Octaprenyl-3-methyl-6-methoxy-1,4-benzoquinone + NADPH → 2-Octaprenyl-3-methyl-5-hydroxy-6-methoxy-1,4-benzoquinone + H2O + NADP  (c0ra)
   Genes: unknown gene

3. 3-demethylubiquinone-9 3-o-methyltransferase, EC 2.1.1.64
   S-Adenosyl-L-methionine + 2-Octaprenyl-3-methyl-5-hydroxy-6-methoxy-1,4-benzoquinone → S-Adenosyl-homocysteine + H+ + Ubiquinone-8  (c0ra)
   Genes: unknown gene

4. L-Tyrosine:2-oxoglutarate aminotransferase, EC 2.6.1.1, 2.6.1.5, 2.6.1.57
   2-Oxoglutarate + L-Tyrosine ⇌ p-hydroxyphenylpyruvate + L-Glutamate  (c0ra)
   Genes: fig|6666666.1104744.peg.994 or fig|6666666.1104744.peg.1895 or ((fig|6666666.1104744.peg.240) and unknown gene)

5. rxn04674, EC 2.1.1.163
   Demethylphylloquinone + S-Adenosyl-L-methionine → Vitamin K1 + S-Adenosyl-homocysteine + H+  (c0ra)
   Genes: fig|6666666.1104744.peg.239

6. O-Succinylbenzoate:CoA ligase (AMP-forming), EC 6.2.1.26
   Succinylbenzoate + ATP + CoA ⇌ Succinylbenzoyl-CoA + PPi + AMP + H+  (c0ra)
   Genes: fig|6666666.1104744.peg.959

7. Chorismate hydroxymutase, EC 5.4.4.2, 5.4.99.6
   Chorismate ⇌ Isochorismate  (c0ra)
   Genes: fig|6666666.1104744.peg.4019

8. 1R 6R 6 hydroxy 2 succinylcyclohexa 2 4 diene 1 carboxylate hydrolyase 2 succinylbenzoate forming, EC 4.2.1.113
   H2O + Succinylbenzoate → SHCHC  (c0ra)
   Genes: unknown gene

9. chorismate pyruvate-lyase (4-hydroxybenzoate-forming), EC 4.1.3.40
   Chorismate → 4-Hydroxybenzoate + Pyruvate  (c0ra)
   Genes: unknown gene

10. all trans octaprenyl diphosphate 4 hydroxybenzoate 3 octaprenyltransferase, EC 2.5.1.-, 2.5.1.39
   4-Hydroxybenzoate + Farnesylfarnesylgeraniol → 3-Octaprenyl-4-hydroxybenzoate + PPi + H+  (c0ra)
   Genes: unknown gene

11. 3 octaprenyl 4 hydroxybenzoate carboxy lyase, EC 4.1.1.-
   3-Octaprenyl-4-hydroxybenzoate + H+ → 2-Octaprenylphenol + CO2  (c0ra)
   Genes: unknown gene

12. S adenosyl L methionine 3 all trans octaprenylbenzene 1 2 diol 2 O methyltransferase, EC 2.1.1.222
   2-Octaprenyl-6-hydroxyphenol + S-Adenosyl-L-methionine → H+ + S-Adenosyl-homocysteine + 2-Octaprenyl-6-methoxyphenol  (c0ra)
   Genes: unknown gene

13. L-Tyrosine:2-oxoglutarate aminotransferase, EC 2.6.1.1, 2.6.1.5, 2.6.1.57
   2-Oxoglutarate + L-Tyrosine ⇌ L-Glutamate + p-hydroxyphenylpyruvate  (c0bf)
   Genes: fig|6666666.1032887.peg.812 or fig|6666666.1032887.peg.4031 or fig|6666666.1032887.peg.4031 or (unknown gene and (fig|6666666.1032887.peg.1910 or fig|6666666.1032887.peg.3598))

14. S adenosyl L methionine 3 all trans octaprenylbenzene 1 2 diol 2 O methyltransferase, EC 2.1.1.222
   2-Octaprenyl-6-hydroxyphenol + S-Adenosyl-L-methionine → 2-Octaprenyl-6-methoxyphenol + S-Adenosyl-homocysteine + H+  (c0bf)
   Genes: unknown gene

15. rxn03397_c0bf, EC 2.1.1.201
   S-Adenosyl-L-methionine + 2-Octaprenyl-6-methoxy-1,4-benzoquinone → 2-Octaprenyl-3-methyl-6-methoxy-1,4-benzoquinone + S-Adenosyl-homocysteine + H+  (c0bf)
   Genes: unknown gene

16. 2 Octaprenyl 3 methyl 6 methoxy 1 4 benzoquinone NADPH2 oxygen oxidoreductase, EC 1.14.13.-
   2-Octaprenyl-3-methyl-6-methoxy-1,4-benzoquinone + H+ + O2 + NADPH → 2-Octaprenyl-3-methyl-5-hydroxy-6-methoxy-1,4-benzoquinone + H2O + NADP  (c0bf)
   Genes: unknown gene

17. 3-demethylubiquinone-9 3-o-methyltransferase, EC 2.1.1.64
   S-Adenosyl-L-methionine + 2-Octaprenyl-3-methyl-5-hydroxy-6-methoxy-1,4-benzoquinone → H+ + Ubiquinone-8 + S-Adenosyl-homocysteine  (c0bf)
   Genes: unknown gene

18. all trans octaprenyl diphosphate 4 hydroxybenzoate 3 octaprenyltransferase, EC 2.5.1.-, 2.5.1.39
   4-Hydroxybenzoate + Farnesylfarnesylgeraniol → 3-Octaprenyl-4-hydroxybenzoate + H+ + PPi  (c0bf)
   Genes: unknown gene

19. 3 octaprenyl 4 hydroxybenzoate carboxy lyase, EC 4.1.1.-
   3-Octaprenyl-4-hydroxybenzoate + H+ → 2-Octaprenylphenol + CO2  (c0bf)
   Genes: unknown gene

Genes: fig|6666666.1104744.peg.239, fig|6666666.1104744.peg.994, fig|6666666.1104744.peg.1895, fig|6666666.1104744.peg.240, fig|6666666.1104744.peg.959, fig|6666666.1104744.peg.4019, fig|6666666.1032887.peg.812, fig|6666666.1032887.peg.4031, fig|6666666.1032887.peg.1910, fig|6666666.1032887.peg.3598

Subsystem: Ubiquinone and other terpenoid-quinone biosynthesis